CoA synthesis in Roseburia inulinivorans DSM 16841
Subsystem of AGORA 1.03 Roseburia inulinivorans DSM 16841, a genome-scale metabolic model of Roseburia inulinivorans DSM 16841. It holds 7 reactions and 4 genes.

- apoprotein + CoA → acyl carrier protein + H+ + adenosine 3,5-bismonophosphate(4-) in the cytosol. acyl-carrier protein synthase (EC 2.7.8.7), no gene assigned.
- 2-Dehydropantoate + H+ + NADPH ⇌ NADP+ + (R)-Pantoate in the cytosol. 2 dehydropantoate 2 reductase, encoded by 622312.4.peg.1241.
- ATP + (R)-Pantothenate → D-4-Phosphopantothenate + ADP + H+ in the cytosol. Pantothenate Kinase (EC 2.7.1.33), encoded by 622312.4.peg.709.
- D-4-Phosphopantothenate + ATP + L-cysteine → N-((R)-4-Phosphopantothenoyl)-L-cysteine + AMP + H+ + Diphosphate in the cytosol. Phosphopantothenate-Cysteine Ligase (EC 6.3.2, 6.3.2.5), no gene assigned.
- N-((R)-4-Phosphopantothenoyl)-L-cysteine + H+ → CO2 + Pantetheine 4-phosphate in the cytosol. Phosphopantothenoylcysteine Decarboxylase (EC 4.1.1.36), no gene assigned.
- ATP + H+ + Pantetheine 4-phosphate → Dephospho-CoA + Diphosphate in the cytosol. Phosphopantetheine Adenylyltransferase (Ec 2.7.7.3), encoded by 622312.4.peg.3280.
- ATP + Dephospho-CoA → ADP + CoA + H+ in the cytosol. Dephospho Coenzyme A Kinase (EC 2.7.1.24), encoded by 622312.4.peg.29.

Genes: 622312.4.peg.29, 622312.4.peg.1241, 622312.4.peg.709, 622312.4.peg.3280